One subsystem of AGORA2 Lactobacillus crispatus JV V01, a genome-scale metabolic model of Lactobacillus crispatus JV V01, version 2.01: 7 reactions and 3 genes.
Reactions are grouped by the subsystem they have in other AGORA2 strains.

reaction | equation | compartment | EC | gene rule | PMID
7alpha,12alpha-dihydroxy-3-oxochol-4-enoate hydro-lyase | 7alpha,12alpha-Dihydroxy-3-oxochol-4-enoate ⇌ Water + 12alpha-Hydroxy-3-oxochola-4,6-dienoate | cytoplasm | - | eno [WP_005718938.1] | -
Glycochenodeoxycholate hydrolysis by bile salt hydrolase (EC 3.5.1.24) | glycochenodeoxycholate + Water → chenodeoxycholate + Glycine + proton | extracellular | - | 491076.4.317.peg | -
Glycocholate hydrolysis by bile salt hydrolase (EC 3.5.1.24) | glycocholate + Water → Cholate + Glycine + proton | extracellular | - | 491076.4.317.peg | -
Glycodeoxycholate hydrolysis by bile salt hydrolase (EC 3.5.1.24) | Glycodeoxycholic Acid + Water → deoxycholic acid + Glycine + proton | extracellular | - | HMPREF0506_RS09490 | -
Taurochenodeoxycholate hydrolysis by bile salt hydrolase (EC 3.5.1.24, EC 3.5.1.74) | Water + taurochenodeoxycholate → chenodeoxycholate + proton + Taurine | extracellular | - | 491076.4.317.peg | -
Taurocholate hydrolysis by bile salt hydrolase (EC 3.5.1.24) | Water + taurocholate → Cholate + proton + Taurine | extracellular | - | 491076.4.317.peg | -
Taurodeoxycholate hydrolysis by bile salt hydrolase (EC 3.5.1.24) | Water + Taurodeoxycholic acid → deoxycholic acid + Taurine | extracellular | - | HMPREF0506_RS09490 | -

Subsystem: Bile acid metabolism